Pathway: Peptidoglycan biosynthesis - Chryseobacterium sp. POL2
KEGG pathway chrp00550
Organism: Chryseobacterium sp. POL2 (Prokaryotes > Bacteria > Bacteroidota > Chryseobacterium)
Projected from a reference pathway through KEGG orthologs, so not all of it need apply to this organism.
Only part of this genome's gene assignments is listed here.
Class: Metabolism > Glycan biosynthesis and metabolism

Peptidoglycan is a macromolecule made of long aminosugar strands cross-linked by short peptides. It forms the cell wall in bacteria surrounding the cytoplasmic membrane. The glycan strands are typically comprised of repeating N-acetylglucosamine (GlcNAc) and N-acetylmuramic acid (MurNAc) disaccharides. Each MurNAc is linked to a peptide of three to five amino acid residues. Disaccharide subunits are first assembled on the cytoplasmic side of the bacterial membrane on a polyisoprenoid anchor (lipid I and II). Polymerization of disaccharide subunits by transglycosylases and cross-linking of glycan strands by transpeptidases occur on the other side of the membrane. Bacterial cell wall biosynthesis inhibitors form a major class of antibiotics.

Reactions
UDP-N-acetyl-alpha-D-glucosamine => UDP-N-acetyl-3-(1-carboxyvinyl)-D-glucosamine. Phosphoenolpyruvate + UDP-N-acetyl-alpha-D-glucosamine <=> UDP-N-acetyl-3-(1-carboxyvinyl)-D-glucosamine + Orthophosphate (R00660, EC 2.5.1.7). Catalysed by UDP-N-acetylglucosamine 1-carboxyvinyltransferase: murA (G6R40_05830).
UDP-N-acetyl-3-(1-carboxyvinyl)-D-glucosamine => UDP-N-acetylmuramate. UDP-N-acetylmuramate + NAD+ <=> UDP-N-acetyl-3-(1-carboxyvinyl)-D-glucosamine + NADH + H+ (R03191, EC 1.3.1.98). Catalysed by UDP-N-acetylmuramate dehydrogenase: murB (G6R40_05875).
UDP-N-acetylmuramoyl-L-alanine => UDP-N-acetylmuramoyl-L-alanyl-D-glutamate. ATP + UDP-N-acetylmuramoyl-L-alanine + D-Glutamate <=> ADP + Orthophosphate + UDP-N-acetylmuramoyl-L-alanyl-D-glutamate (R02783, EC 6.3.2.9). Catalysed by UDP-N-acetylmuramoylalanine--D-glutamate ligase: murD (G6R40_10015).
UDP-N-acetylmuramoyl-L-alanyl-gamma-D-glutamyl-L-lysine + D-Alanyl-D-alanine => UDPMurNAc(oyl-L-Ala-D-gamma-Glu-L-Lys-D-Ala-D-Ala). ATP + UDP-N-acetylmuramoyl-L-alanyl-gamma-D-glutamyl-L-lysine + D-Alanyl-D-alanine <=> ADP + Orthophosphate + UDPMurNAc(oyl-L-Ala-D-gamma-Glu-L-Lys-D-Ala-D-Ala) (R04573, EC 6.3.2.10). Catalysed by UDP-N-acetylmuramoyl-tripeptide--D-alanyl-D-alanine ligase: murF (G6R40_00725).
UDPMurNAc(oyl-L-Ala-D-gamma-Glu-L-Lys-D-Ala-D-Ala) + di-trans,poly-cis-Undecaprenyl phosphate => MurAc(oyl-L-Ala-D-gamma-Glu-L-Lys-D-Ala-D-Ala)-diphospho-undecaprenol. UDPMurNAc(oyl-L-Ala-D-gamma-Glu-L-Lys-D-Ala-D-Ala) + di-trans,poly-cis-Undecaprenyl phosphate <=> UMP + MurAc(oyl-L-Ala-D-gamma-Glu-L-Lys-D-Ala-D-Ala)-diphospho-undecaprenol (R05629, EC 2.7.8.13). Catalysed by phospho-N-acetylmuramoyl-pentapeptide-transferase: G6R40_10020.
MurAc(oyl-L-Ala-D-gamma-Glu-L-Lys-D-Ala-D-Ala)-diphospho-undecaprenol => Undecaprenyl-diphospho-N-acetylmuramoyl-(N-acetylglucosamine)-L-alanyl-gamma-D-glutamyl-L-lysyl-D-alanyl-D-alanine. MurAc(oyl-L-Ala-D-gamma-Glu-L-Lys-D-Ala-D-Ala)-diphospho-undecaprenol + UDP-N-acetyl-alpha-D-glucosamine <=> Undecaprenyl-diphospho-N-acetylmuramoyl-(N-acetylglucosamine)-L-alanyl-gamma-D-glutamyl-L-lysyl-D-alanyl-D-alanine + UDP (R05662, EC 2.4.1.227). Catalysed by UDP-N-acetylglucosamine--N-acetylmuramyl-(pentapeptide) pyrophosphoryl-undecaprenol N-acetylglucosamine transferase: murG (G6R40_10005).
UDP-N-acetylmuramoyl-L-alanyl-gamma-D-glutamyl-meso-2,6-diaminopimelate + D-Alanyl-D-alanine => UDP-N-acetylmuramoyl-L-alanyl-D-glutamyl-6-carboxy-L-lysyl-D-alanyl-D-alanine. ATP + UDP-N-acetylmuramoyl-L-alanyl-gamma-D-glutamyl-meso-2,6-diaminopimelate + D-Alanyl-D-alanine <=> ADP + Orthophosphate + UDP-N-acetylmuramoyl-L-alanyl-D-glutamyl-6-carboxy-L-lysyl-D-alanyl-D-alanine (R04617, EC 6.3.2.10). Catalysed by UDP-N-acetylmuramoyl-tripeptide--D-alanyl-D-alanine ligase: murF.
UDP-N-acetylmuramoyl-L-alanyl-D-glutamyl-6-carboxy-L-lysyl-D-alanyl-D-alanine + di-trans,poly-cis-Undecaprenyl phosphate => Undecaprenyl-diphospho-N-acetylmuramoyl-L-alanyl-D-glutamyl-meso-2,6-diaminopimeloyl-D-alanyl-D-alanine. UDP-N-acetylmuramoyl-L-alanyl-D-glutamyl-6-carboxy-L-lysyl-D-alanyl-D-alanine + di-trans,poly-cis-Undecaprenyl phosphate <=> UMP + Undecaprenyl-diphospho-N-acetylmuramoyl-L-alanyl-D-glutamyl-meso-2,6-diaminopimeloyl-D-alanyl-D-alanine (R05630, EC 2.7.8.13). Catalysed by phospho-N-acetylmuramoyl-pentapeptide-transferase: G6R40_10020.
Undecaprenyl-diphospho-N-acetylmuramoyl-L-alanyl-D-glutamyl-meso-2,6-diaminopimeloyl-D-alanyl-D-alanine => Undecaprenyl-diphospho-N-acetylmuramoyl-(N-acetylglucosamine)-L-alanyl-D-glutamyl-meso-2,6-diaminopimeloyl-D-alanyl-D-alanine. Undecaprenyl-diphospho-N-acetylmuramoyl-L-alanyl-D-glutamyl-meso-2,6-diaminopimeloyl-D-alanyl-D-alanine + UDP-N-acetyl-alpha-D-glucosamine <=> Undecaprenyl-diphospho-N-acetylmuramoyl-(N-acetylglucosamine)-L-alanyl-D-glutamyl-meso-2,6-diaminopimeloyl-D-alanyl-D-alanine + UDP (R05032, EC 2.4.1.227). Catalysed by UDP-N-acetylglucosamine--N-acetylmuramyl-(pentapeptide) pyrophosphoryl-undecaprenol N-acetylglucosamine transferase: murG.
UDP-N-acetyl-3-(1-carboxyvinyl)-D-glucosamine => UDP-N-acetylmuramate. UDP-N-acetylmuramate + NADP+ <=> UDP-N-acetyl-3-(1-carboxyvinyl)-D-glucosamine + NADPH + H+ (R03192, EC 1.3.1.98). Catalysed by UDP-N-acetylmuramate dehydrogenase: murB.

Other genes on the map
mtgA (G6R40_04620): peptidoglycan glycosyltransferase [K03814; EC 2.4.99.28]
